Nitrogen metabolism - Solibacillus silvestris DSM 12223
KEGG pathway ssil00910
Organism: Solibacillus silvestris DSM 12223 (Prokaryotes > Bacteria > Bacilli > Solibacillus)
Projected from a reference pathway through KEGG orthologs, so not all of it need apply to this organism.
Class: Metabolism > Energy metabolism

Reactions:
- Ammonia => L-Glutamine. ATP + L-Glutamate + Ammonia <=> ADP + Orthophosphate + L-Glutamine (R00253, EC 6.3.1.2). Catalysed by glutamine synthetase: SOLI23_04755, SOLI23_11010.
- L-Glutamate <=> Ammonia. L-Glutamate + NAD+ + H2O <=> 2-Oxoglutarate + Ammonia + NADH + H+ (R00243, EC 1.4.1.2). Catalysed by glutamate dehydrogenase: SOLI23_13060.
- L-Glutamate <=> Ammonia. L-Glutamate + NADP+ + H2O <=> 2-Oxoglutarate + Ammonia + NADPH + H+ (R00248, EC 1.4.1.13, 1.4.1.4). Catalysed by glutamate dehydrogenase (NADP+): SOLI23_05410; glutamate synthase (NADPH) large chain: SOLI23_13270; glutamate synthase (NADPH) small chain: SOLI23_13265.
- L-Glutamine => L-Glutamate. 2 L-Glutamate + NADP+ <=> L-Glutamine + 2-Oxoglutarate + NADPH + H+ (R00114, EC 1.4.1.13). Catalysed by glutamate synthase (NADPH) large chain: SOLI23_13270; glutamate synthase (NADPH) small chain: SOLI23_13265.
- CO2 => HCO3-. HCO3- + H+ <=> CO2 + H2O (R10092, EC 4.2.1.1). Catalysed by carbonic anhydrase: SOLI23_15690; carbonic anhydrase: SOLI23_00505; carbonic anhydrase: SOLI23_12735.
- 2-Nitropropane => Nitrite. Ethylnitronate + Oxygen + Reduced FMN <=> Acetaldehyde + Nitrite + FMN + H2O (R00025, EC 1.13.12.16). Catalysed by nitronate monooxygenase: SOLI23_10400, SOLI23_11715.
